Path2Models BMID000000140560: Phenylpropanoid biosynthesis
Organism: Geobacillus thermoleovorans CCB_US3_UF5
4 reactions and 1 gene.
The model assigns no subsystems; reactions are grouped by the KEGG pathway of their KEGG reaction, so a group may be only a fragment of its pathway. Arrows are two-way because the pipeline did not curate directions.

1. Donor:hydrogen-peroxide oxidoreductase (MNXR15520_i), EC 1.11.1.21, 1.11.1.7
   4-hydroxycinnamyl alcohol <=> p-hydroxyphenyl lignin  (intracellular)
   Genes: GTCCBUS3UF5_19650

2. Donor:hydrogen-peroxide oxidoreductase (MNXR15083_i), EC 1.11.1.21, 1.11.1.7
   coniferol <=> guaiacyl lignin  (intracellular)
   Genes: GTCCBUS3UF5_19650

3. Donor:hydrogen-peroxide oxidoreductase (MNXR35951_i), EC 1.11.1.21, 1.11.1.7
   sinapyl alcohol <=> syringal lignin  (intracellular)
   Genes: GTCCBUS3UF5_19650

4. R04999 (MNXR15869_i)
   H2O + coumarin <=> H(+) + cis-2-coumarate  (intracellular)